One subsystem of NM10 (wtscott31/megasphaera-mjr8396c-gem), a genome-scale metabolic model of an organism or community that the file does not name: 42 reactions and 3 genes.

1. 2,5-dioxopentanoate:NADP+ 5-oxidoreductase, EC 1.2.1.3
   H2O + NADP + 2,5-Dioxopentanoate <=> 2 H+ + NADPH + 2-Oxoglutarate  (cytosol)
   Genes: APHY01000022_1_105

2. Acetaldehyde:NAD+ oxidoreductase, EC 1.2.1.3
   H2O + NAD + Acetaldehyde => 2 H+ + NADH + Acetate  (cytosol)
   Genes: APHY01000022_1_105

3. 3-aminopropanal:NAD+ oxidoreductase, EC 1.2.1.3
   2 H+ + NADH + beta-Alanine <=> H2O + NAD + 3-Aminopropanal  (cytosol)
   Genes: APHY01000022_1_105

4. D-Glyceraldehyde:NAD+ oxidoreductase, EC 1.2.1.3
   H2O + NAD + D-Glyceraldehyde => 2 H+ + NADH + Glycerate  (cytosol)
   Genes: APHY01000022_1_105

5. 4-Aminobutyraldehyde:NAD+ oxidoreductase, EC 1.2.1.3
   H2O + NADP + 4-Aminobutanal => 2 H+ + NADPH + GABA  (cytosol)
   Genes: APHY01000022_1_105

6. Tryptamine:oxygen oxidoreductase(deaminating)(flavin-containing), EC 1.4.3.4
   H2O + O2 + Tryptamine => H2O2 + NH3 + Indoleacetaldehyde  (cytosol)
   Genes: APHY01000060_1_7 or APHY01000064_1_5

7. Indole-3-acetaldehyde:NAD+ oxidoreductase, EC 1.2.1.3
   H2O + NAD + Indoleacetaldehyde <=> 2 H+ + NADH + Indoleacetate  (cytosol)
   Genes: APHY01000022_1_105

8. Tyramine:oxygen oxidoreductase(deaminating)(flavin-containing), EC 1.4.3.4
   H2O + O2 + Tyramine => H2O2 + NH3 + 4-Hydroxyphenylacetaldehyde  (cytosol)
   Genes: APHY01000060_1_7 or APHY01000064_1_5

9. 4-Hydroxyphenylacetaldehyde:NAD+ oxidoreductase, EC 1.2.1.29
   H2O + NAD + 4-Hydroxyphenylacetaldehyde <=> 2 H+ + NADH + 4-Hydroxyphenylacetate  (cytosol)
   Genes: APHY01000022_1_105

10. Aminoacetone:oxygen oxidoreductase(deaminating)(flavin-containing), EC 1.4.3.4
   H2O + O2 + Aminoacetone => H2O2 + NH3 + 2-Oxopropanal  (cytosol)
   Genes: APHY01000060_1_7 or APHY01000064_1_5

11. 4-[(1R)-2-Amino-1-hydroxyethyl]-1,2-benzenediol:oxygen oxidoreductase(deaminating)(flavin-containing), EC 1.4.3.4
   H2O + O2 + Arterenol => H2O2 + NH3 + 3,4-Dihydroxymandelaldehyde  (cytosol)
   Genes: APHY01000060_1_7 or APHY01000064_1_5

12. 3,4-Dihydroxymandelaldehyde:NAD+ oxidoreductase, EC 1.2.1.3
   H2O + NAD + 3,4-Dihydroxymandelaldehyde <=> 2 H+ + NADH + Dihydroxymandelic acid  (cytosol)
   Genes: APHY01000022_1_105

13. 4-aminobutanal:NAD+ 1-oxidoreductase, EC 1.2.1.3
   H2O + NAD + 4-Aminobutanal => 2 H+ + NADH + GABA  (cytosol)
   Genes: APHY01000022_1_105

14. Phenethylamine:oxygen oxidoreductase (deaminating), EC 1.4.3.4
   H2O + O2 + Phenethylamine => H2O2 + NH3 + alpha-Tolualdehyde  (cytosol)
   Genes: APHY01000060_1_7 or APHY01000064_1_5

15. 5-Hydroxytryptamine:oxygen oxidoreductase(deaminating)(flavin-containing), EC 1.4.3.4
   H2O + O2 + Serotonin => H2O2 + NH3 + 5-Hydroxyindoleacetaldehyde  (cytosol)
   Genes: APHY01000060_1_7 or APHY01000064_1_5

16. 5-Hydroxyindoleacetaldehyde:NAD+ oxidoreductase, EC 1.2.1.3
   H2O + NAD + 5-Hydroxyindoleacetaldehyde <=> 2 H+ + NADH + 5-Hydroxyindoleacetate  (cytosol)
   Genes: APHY01000022_1_105

17. 4-[(1R)-1-Hydroxy-2-(methylamino)ethyl]-1,2-benzenediol:oxygen oxidoreductase(deaminating)(flavin-containing), EC 1.4.3.4
   H2O + O2 + L-Adrenaline => H2O2 + 3,4-Dihydroxymandelaldehyde + Methanamine  (cytosol)
   Genes: APHY01000060_1_7 or APHY01000064_1_5

18. 2-Propyn-1-al:NAD+ oxidoreductase, EC 1.2.1.3
   H2O + NAD + 2-Propyn-1-al <=> 2 H+ + NADH + Propynoate  (cytosol)
   Genes: APHY01000022_1_105

19. D-Glucuronolactone:NAD+ oxidoreductase, EC 1.2.1.3
   2 H2O + NAD + Glucurone => 3 H+ + NADH + D-Glucarate  (cytosol)
   Genes: APHY01000022_1_105

20. 4-Trimethylammoniobutanal:NAD+ 1-oxidoreductase, EC 1.2.1.3
   H2O + NAD + 4-Trimethylammoniobutanal <=> 2 H+ + NADH + gamma-butyrobetaine  (cytosol)
   Genes: APHY01000022_1_105

21. (S)-Methylmalonate semialdehyde:NAD+ oxidoreductase, EC 1.2.1.3
   H2O + NAD + 3-Oxo-2-methylpropanoate <=> 2 H+ + NADH + Methylmalonate  (cytosol)
   Genes: APHY01000022_1_105

22. N-Acetylputrescine:oxygen oxidoreductase(deaminating)(flavin-containing), EC 1.4.3.4
   H2O + O2 + N-Acetylputrescine => H2O2 + NH3 + N4-Acetylaminobutanal  (cytosol)
   Genes: APHY01000060_1_7 or APHY01000064_1_5

23. N4-Acetylaminobutanal:NAD+ oxidoreductase, EC 1.2.1.3
   H2O + NAD + N4-Acetylaminobutanal <=> 2 H+ + NADH + 4-Acetamidobutanoate  (cytosol)
   Genes: APHY01000022_1_105

24. Imidazole acetaldehyde:NAD+ oxidoreductase, EC 1.2.1.3
   H2O + NAD + Imidazole acetaldehyde <=> 2 H+ + NADH + 4-Imidazoleacetate  (cytosol)
   Genes: APHY01000022_1_105

25. 4-(2-Aminoethyl)-1,2-benzenediol:oxygen oxidoreductase(deaminating)(flavin-containing), EC 1.4.3.4
   H2O + O2 + Dopamine => H2O2 + NH3 + Protocatechuatealdehyde  (cytosol)
   Genes: APHY01000060_1_7 or APHY01000064_1_5

26. 3,4-Dihydroxyphenylacetaldehyde:NAD+ oxidoreductase, EC 1.2.1.3
   H2O + NAD + Protocatechuatealdehyde <=> 2 H+ + NADH + Homoprotocatechuate  (cytosol)
   Genes: APHY01000022_1_105

27. 3alpha,7alpha-Dihydroxy-5beta-cholestan-26-al:NAD+ oxidoreductase, EC 1.2.1.3
   H2O + NAD + 3alpha,7alpha-Dihydroxy-5beta-cholestan-26-al <=> 2 H+ + NADH + 3alpha,7alpha-Dihydroxy-5beta-cholestanate  (cytosol)
   Genes: APHY01000022_1_105

28. N-Methylhistamine:oxygen oxidoreductase (deaminating) (copper-containing), EC 1.4.3.4
   H2O + O2 + 3-Methylhistamine => H2O2 + NH3 + Methylimidazoleacetaldehyde  (cytosol)
   Genes: APHY01000060_1_7 or APHY01000064_1_5

29. 3-Methoxytyramine:oxygen oxidoreductase (deaminating) (copper-containing), EC 1.4.3.4
   H2O + O2 + 3-Methoxytyramine => H2O2 + NH3 + 3-Methoxy-4-hydroxyphenylacetaldehyde  (cytosol)
   Genes: APHY01000060_1_7 or APHY01000064_1_5

30. L-Normetanephrine:oxygen oxidoreductase (deaminating) (copper-containing), EC 1.4.3.4
   H2O + O2 + L-Normetanephrine => H2O2 + NH3 + 3-Methoxy-4-hydroxyphenylglycolaldehyde  (cytosol)
   Genes: APHY01000060_1_7 or APHY01000064_1_5

31. 3-Methoxy-4-hydroxyphenylglycolaldehyde:NAD+ oxidoreductase, EC 1.2.1.3
   H2O + NAD + 3-Methoxy-4-hydroxyphenylglycolaldehyde <=> 2 H+ + NADH + Vanillylmandelic acid  (cytosol)
   Genes: APHY01000022_1_105

32. L-Metanephrine:oxygen oxidoreductase (deaminating) (flavin-containing), EC 1.4.3.4
   H2O + O2 + L-Metanephrine => H2O2 + Methanamine + 3-Methoxy-4-hydroxyphenylglycolaldehyde  (cytosol)
   Genes: APHY01000060_1_7 or APHY01000064_1_5

33. 3-Hydroxykynurenamine:oxygen oxidoreductase(deaminating)(flavin-containing), EC 1.4.3.4
   O2 + 3-Hydroxykynurenamine => H2O2 + NH3 + Quinoline-4,8-diol  (cytosol)
   Genes: APHY01000060_1_7 or APHY01000064_1_5

34. 5-Hydroxykynurenamine:oxygen oxidoreductase(deaminating)(flavin-containing), EC 1.4.3.4
   O2 + 5-Hydroxykynurenamine => H2O2 + NH3 + Quinoline-4,6-diol  (cytosol)
   Genes: APHY01000060_1_7 or APHY01000064_1_5

35. Chloroacetaldehyde:NAD+ oxidoreductase, EC 1.2.1.3
   H2O + NAD + 2-Chloroethanal <=> 2 H+ + NADH + Chloroacetic acid  (cytosol)
   Genes: APHY01000022_1_105

36. Aldehyde:NAD+ oxidoreductase, EC 1.2.1.3
   H2O + NAD + Perillaldehyde <=> 2 H+ + NADH + Perillic acid  (cytosol)
   Genes: APHY01000022_1_105

37. 1-octanal dehydrogenase (NAD+), EC 1.2.1.3
   H2O + NAD + octanal <=> 2 H+ + NADH + octanoate  (cytosol)
   Genes: APHY01000022_1_105

38. fatty aldehyde dehydrogenase, EC 1.2.1.3
   H2O + NAD + 1-Octanal <=> 2 H+ + NADH + octanoate  (cytosol)
   Genes: APHY01000022_1_105

39. didemethylcitalopram:oxygen oxidoreductase(deaminating)(flavin-containing), EC 1.4.3.4
   H2O + O2 + Didemethylcitalopram => H2O2 + NH3 + Citalopram aldehyde  (cytosol)
   Genes: APHY01000060_1_7 or APHY01000064_1_5

40. Citalopram:oxygen oxidoreductase(deaminating)(flavin-containing), EC 1.4.3.4
   H2O + O2 + Citalopram => H2O2 + Citalopram aldehyde + (CH3)2NH  (cytosol)
   Genes: APHY01000060_1_7 or APHY01000064_1_5

41. Demethylcitalopram:oxygen oxidoreductase(deaminating)(flavin-containing), EC 1.4.3.4
   H2O + O2 + Demethylcitalopram => H2O2 + Methanamine + Citalopram aldehyde  (cytosol)
   Genes: APHY01000060_1_7 or APHY01000064_1_5

42. 3-Butyn-1-al:NAD+ oxidoreductase, EC 1.2.1.3
   H2O + NAD + 3-Butyn-1-al <=> 2 H+ + NADH + 3-Butynoate  (cytosol)
   Genes: APHY01000022_1_105

Subsystem: aromatic biogenic amine degradation (bacteria)